1261063.4 (emmamglass/bacterialvaginosis_interactions): Purine metabolism
Organism: Gardnerella pickettii JCP8017B
60 reactions and 55 genes.
The model file names no subsystems; reactions are grouped by the subsystem or pathway that their identifiers have in BiGG, VMH, KEGG or MetaCyc, so a group may be only a fragment of its pathway.
The model names genes by KEGG entries, such as gvh:HMPREF9231_1158. These are probably homologs, not this organism's own genes.

1. 2'-Deoxyinosine-5'-triphosphate pyrophosphohydrolase, EC 3.6.1.-, 3.6.1.19
   dITP + H2O -> dIMP + PPi + 2 H+  (cytosol)
   Genes: gvh:HMPREF9231_1158 or cst:CLOST_0588

2. GTP diphosphohydrolase (diphosphate-forming), EC 3.6.1.19, 3.6.1.8
   GTP + H2O -> GMP + PPi + 2 H+  (cytosol)
   Genes: gvh:HMPREF9231_1158 or cst:CLOST_0588

3. Guanylate Kinase, EC 2.7.4.8
   ATP + H+ + GMP <-> ADP + GDP  (cytosol)
   Genes: gvg:HMPREF0421_20760

4. 5'-AMP nucleotidase, EC 3.1.3.5
   H2O + GMP <-> Phosphate + Guanosine  (cytosol)
   Genes: bih:BIP78_1623

5. Guanosine ribohydrolase, EC 3.2.2.1
   Guanosine + H2O <-> Guanine + beta-D-Ribofuranose  (cytosol)
   Genes: gva:HMPREF0424_1044 or gva:HMPREF0424_0577 or bbv:HMPREF9228_1466 or gvg:HMPREF0421_21146 or gvh:HMPREF9231_1032

6. Diphosphate 5-Phospho-Alpha-D-Ribosyltransferase, EC 2.4.2.22, 2.4.2.7, 2.4.2.8
   Guanine + PRPP -> PPi + H+ + GMP  (cytosol)
   Genes: psl:Psta_3613 or syf:Synpcc7942_2454 or gvg:HMPREF0421_20854 or gvh:HMPREF9231_0433 or gvg:HMPREF0421_20441

7. Inosinase, EC 3.2.2.1, 3.2.2.2
   Inosine + H2O <-> HYXN + beta-D-Ribofuranose  (cytosol)
   Genes: gva:HMPREF0424_1044 or gva:HMPREF0424_0577 or bbv:HMPREF9228_1466 or gvg:HMPREF0421_21146 or gvh:HMPREF9231_1032

8. Hypoxanthine Phosphoribosyltransferase, EC 2.4.2.8
   PRPP + HYXN -> PPi + H+ + IMP  (cytosol)
   Genes: gvg:HMPREF0421_20441

9. IMP dehydrogenase, EC 1.1.1.205
   H2O + NAD + IMP <-> NADH + H+ + XMP  (cytosol)
   Genes: gvh:HMPREF9231_0768 or gvg:HMPREF0421_20943

10. Xanthosine 5'-Phosphate Phosphohydrolase, EC 3.1.3.5
   H2O + XMP -> Phosphate + Xanthosine  (cytosol)
   Genes: bih:BIP78_1623

11. RXN0-363, EC 3.2.2.1, 3.2.2.8
   Xanthosine + H2O <-> XAN + D-Ribose  (cytosol)
   Genes: gva:HMPREF0424_1044 or gva:HMPREF0424_0577 or bbv:HMPREF9228_1466 or gvg:HMPREF0421_21146 or gvh:HMPREF9231_1032

12. Xmp:Pyrophosphate Phosphoribosyltransferase, EC 2.4.2.22, 2.4.2.8
   PRPP + XAN -> PPi + H+ + XMP  (cytosol)
   Genes: gvh:HMPREF9231_0433 or gvg:HMPREF0421_20441

13. Gmp Synthetase, EC 6.3.4.1, 6.3.5.2
   ATP + NH3 + XMP -> PPi + AMP + 3 H+ + GMP  (cytosol)
   Genes: gvh:HMPREF9231_0973

14. GMP synthase, EC 6.3.5.2
   H2O + ATP + L-Glutamine + XMP -> PPi + AMP + L-Glutamate + 3 H+ + GMP  (cytosol)
   Genes: gvh:HMPREF9231_0973

15. ADENYLOSUCCINATE-SYNTHASE-RXN, EC 6.3.4.4
   GTP + L-Aspartate + IMP -> GDP + Adenylosuccinate + Phosphate + 2 H+  (cytosol)
   Genes: gvh:HMPREF9231_1337

16. 6-N-(1,2-dicarboxyethyl)AMP AMP-lyase, EC 4.3.2.2
   Adenylosuccinate <-> AMP + Fumarate  (cytosol)
   Genes: gvh:HMPREF9231_0908

17. 6-N-(1,2-Dicarboxyethyl)Amp Amp-Lyase, EC 4.3.2.2
   SAICAR <-> Fumarate + AICAR  (cytosol)
   Genes: gvh:HMPREF9231_0908

18. 10-Formyltetrahydrofolate:5'-phosphoribosyl-5-amino-4-, EC 2.1.2.3
   10-Formyltetrahydrofolate + AICAR <-> FAICAR + Tetrahydrofolate  (cytosol)
   Genes: gvh:HMPREF9231_0718

19. Phosphoribosylglycinamide Formyltransferase, EC 2.1.2.2
   10-Formyltetrahydrofolate + GAR <-> H+ + Tetrahydrofolate + N-Formyl-GAR  (cytosol)
   Genes: gvg:HMPREF0421_20872

20. Phosphoribosylformylglycinamidine Synthase, EC 6.3.5.3
   N-Formyl-GAR + H2O + ATP + L-Glutamine -> ADP + Phosphate + L-Glutamate + H+ + 5'-Phosphoribosylformylglycinamidine  (cytosol)
   Genes: gvh:HMPREF9231_0694

21. Phosphoribosylformylglycinamidine Cyclo-Ligase, EC 6.3.3.1
   5'-Phosphoribosylformylglycinamidine + ATP <-> AIR + ADP + Phosphate + H+  (cytosol)
   Genes: erm:EYR00_11420 or gva:HMPREF0424_1033 or clt:CM240_2724

22. 5-Amino-1-(5-Phospho-D-Ribosyl)Imidazole:Carbon-Dioxide Ligase (Adp-Forming), EC 6.3.4.18
   H2CO3 + ATP + AIR -> 5-phosphoribosyl-5-carboxyaminoimidazole + ADP + Phosphate + 2 H+  (cytosol)
   Genes: gvg:HMPREF0421_20882

23. IMP 1,2-hydrolase (decyclizing), EC 2.1.2.3, 3.5.4.10
   FAICAR -> H2O + IMP  (cytosol)
   Genes: gvh:HMPREF9231_0718

24. 5'-AMP nucleotidase, EC 3.1.3.5, 3.1.3.99
   H2O + IMP <-> Phosphate + Inosine  (cytosol)
   Genes: bih:BIP78_1623

25. N-Ribosyladenine Ribohydrolase, EC 3.2.2.1, 3.2.2.7
   Adenosine + H2O <-> Adenine + beta-D-Ribofuranose  (cytosol)
   Genes: gva:HMPREF0424_1044 or gva:HMPREF0424_0577 or bbv:HMPREF9228_1466 or gvg:HMPREF0421_21146 or gvh:HMPREF9231_1032

26. ADENPRIBOSYLTRAN-RXN, EC 2.4.2.7, 2.4.2.8
   PRPP + Adenine -> PPi + AMP + H+  (cytosol)
   Genes: psl:Psta_3613 or syf:Synpcc7942_2454 or gvg:HMPREF0421_20854 or gvg:HMPREF0421_20441

27. Amp Phosphoribohydrolase, EC 3.2.2.4
   H2O + AMP <-> alpha-D-Ribose 5-phosphate + Adenine  (cytosol)
   Genes: prag:EKN56_03970

28. Inosine 5'-triphosphate pyrophosphohydrolase, EC 3.6.1.-, 3.6.1.19, 3.6.1.8
   ITP + H2O -> IMP + PPi + 2 H+  (cytosol)
   Genes: gvh:HMPREF9231_1158 or cst:CLOST_0588

29. 1-(5'-Phosphoribosyl)-5-Amino-4-Imidazolecarboxamide:Pyrophosphate Phosphoribosyltransferase, EC 2.4.2.7
   5-Amino-4-imidazolecarboxyamide + PRPP -> AICAR + PPi + H+  (cytosol)
   Genes: psl:Psta_3613 or syf:Synpcc7942_2454 or gvg:HMPREF0421_20854

30. APS:ATP adenylyltransferase, EC 2.7.7.53
   APS + ATP -> Sulfate + AppppA + H+  (cytosol)
   Genes: sta:STHERM_c10710

31. P1,P4-Bis(5'-Adenosyl)-Tetraphosphate Adenylohydrolase, EC 3.6.1.17, 3.6.1.61
   H2O + AppppA <-> ATP + AMP + H+  (cytosol)
   Genes: pas:Pars_2202

32. ADP:ATP adenylyltransferase, EC 2.7.7.53
   ATP + ADP -> Phosphate + H+ + AppppA  (cytosol)
   Genes: sta:STHERM_c10710

33. Adenylate Cyclase, Nucleus, EC 4.6.1.1
   ATP -> cAMP + PPi + H+  (cytosol)
   Genes: aba:Acid345_2395 or lfs:HFV01_24045 or ter:Tery_3412 or arp:NIES39_A07050

34. Guanylate Cyclase, Nucleus, EC 4.6.1.1, 4.6.1.2
   GTP -> cGMP + PPi + H+  (cytosol)
   Genes: aba:Acid345_2395 or lfs:HFV01_24045 or ter:Tery_3412 or arp:NIES39_A07050

35. Sulfate Adenylyltransferase, EC 2.7.7.4
   PPi + APS -> ATP + Sulfate  (cytosol)
   Genes: abq:ABAZ39_06030 or gak:X907_0578 or azt:TSH58p_03810 or rpe:RPE_1761

36. Adenylylsulfate Kinase, EC 2.7.1.25
   ATP + APS <-> 3-phosphoadenylylsulfate + ADP + H+  (cytosol)
   Genes: abq:ABAZ39_06030 or gak:X907_0578 or azt:TSH58p_03810 or rpe:RPE_1761

37. 2'-Deoxyguanosine 5'-diphosphate:oxidized-thioredoxin, EC 1.17.4.1
   GDP + trdrd <-> dGDP + H2O + trdox  (cytosol)
   Genes: jpo:G7058_09485 or gvg:HMPREF0421_21333 or mev:Metev_0772 or gvh:HMPREF9231_0189

38. Dgmp Phosphotransferase, EC 2.7.4.12, 2.7.4.8
   ATP + H+ + dGMP <-> ADP + dGDP  (cytosol)
   Genes: gvg:HMPREF0421_20760

39. dATP:pyruvate O2-phosphotransferase, EC 2.7.1.40
   Phosphoenolpyruvate + H+ + dGDP <-> Pyruvate + dGTP  (cytosol)
   Genes: gvh:HMPREF9231_0596

40. GTP:pyruvate 2-O-phosphotransferase, EC 2.7.1.40
   GDP + Phosphoenolpyruvate + H+ <-> Pyruvate + GTP  (cytosol)
   Genes: gvh:HMPREF9231_0596

41. dATP:pyruvate 2-O-phosphotransferase, EC 2.7.1.40
   Phosphoenolpyruvate + H+ + dADP <-> dATP + Pyruvate  (cytosol)
   Genes: gvh:HMPREF9231_0596

42. 2'-Deoxyguanosine 5'-triphosphate diphosphohydrolase, EC 3.6.1.-, 3.6.1.19
   dGTP + H2O -> dGMP + PPi + 2 H+  (cytosol)
   Genes: gvh:HMPREF9231_1158 or cst:CLOST_0588

43. 2'-Deoxyguanosine 5'-monophosphate phosphohydrolase, EC 3.1.3.5
   H2O + dGMP -> Deoxyguanosine + Phosphate  (cytosol)
   Genes: bih:BIP78_1623

44. dGTP triphosphohydrolase, EC 3.1.5.1
   H2O + dGTP <-> Triphosphate + Deoxyguanosine + H+  (cytosol)
   Genes: gvg:HMPREF0421_20910

45. 2'-Deoxyadenosine 5'-diphosphate:oxidized-thioredoxin, EC 1.17.4.1
   ADP + trdrd <-> dADP + H2O + trdox  (cytosol)
   Genes: jpo:G7058_09485 or gvg:HMPREF0421_21333 or mev:Metev_0772 or gvh:HMPREF9231_0189

46. Atp:Damp Phosphotransferase, EC 2.7.4.11, 2.7.4.3
   dAMP + ATP + H+ <-> ADP + dADP  (cytosol)
   Genes: gvg:HMPREF0421_21262

47. 3.6.4.9-RXN, EC 3.6.1.15, 3.6.1.3, 3.6.1.5
   H2O + ATP -> ADP + Phosphate + H+  (cytosol)
   Genes: sta:STHERM_c14920 or cmq:B840_02390 or cki:Calkr_2296

48. Gtp Diphosphokinase, EC 2.7.6.5
   ATP + GTP <-> AMP + 2 H+ + Guanosine 5'-triphosphate,3'-diphosphate  (cytosol)
   Genes: gvh:HMPREF9231_0300 or gvg:HMPREF0421_21112 or gvh:HMPREF9231_0928

49. Guanosine-5'-Triphosphate,3'-Diphosphate Pyrophosphatase, EC 3.6.1.11, 3.6.1.40
   Guanosine 5'-triphosphate,3'-diphosphate + H2O -> Guanosine 3',5'-bis(diphosphate) + Phosphate + H+  (cytosol)
   Genes: gvg:HMPREF0421_20721

50. Guanosine-3',5'-bis(diphosphate) 3'-pyrophosphohydrolase, EC 3.1.7.2
   H2O + Guanosine 3',5'-bis(diphosphate) -> PPi + GDP  (cytosol)
   Genes: gvh:HMPREF9231_0928

51. Phosphoribosylaminoimidazole-Succinocarboxamide Synthetase, EC 6.3.2.6
   5'-Phosphoribosyl-4-carboxy-5-aminoimidazole + ATP + L-Aspartate -> SAICAR + ADP + Phosphate + 2 H+  (cytosol)
   Genes: gvh:HMPREF9231_0695

52. Glutamine Ribosylpyrophosphate 5-Phosphate Amidotransferase, EC 2.4.2.14
   H2O + L-Glutamine + PRPP -> PPi + L-Glutamate + H+ + 5-Phosphoribosylamine  (cytosol)
   Genes: gvg:HMPREF0421_20875

53. Phosphoribosylglycinamide Synthetase, EC 6.3.4.13
   5-Phosphoribosylamine + ATP + Glycine -> GAR + ADP + Phosphate + H+  (cytosol)
   Genes: gvg:HMPREF0421_20877

54. Adenylokinase, EC 2.7.4.3
   ATP + AMP + H+ <-> 2 ADP  (cytosol)
   Genes: gvg:HMPREF0421_21262

55. P1,P4-Bis(5'-nucleosyl)-tetraphosphate nucleotidohydrolase, EC 3.6.1.17
   XppppX + H2O -> H+ + XMP + XTP  (cytosol)
   Genes: pas:Pars_2202

56. XTP pyrophosphohydrolase, EC 3.6.1.-, 3.6.1.19, 3.6.1.66
   XTP + H2O -> XMP + PPi + 2 H+  (cytosol)
   Genes: gvh:HMPREF9231_1158 or cst:CLOST_0588

57. Bis(5'-Nucleosyl)-Tetraphosphatase (Asymmetrical), EC 3.6.1.17
   GppppG + H2O -> GTP + H+ + GMP  (cytosol)
   Genes: pas:Pars_2202

58. 5'-Nucleotidase, EC 3.1.3.5
   H2O + AMP -> Phosphate + Adenosine  (cytosol)
   Genes: bih:BIP78_1623

59. 2'-Deoxyadenosine 5'-monophosphate phosphohydrolase, EC 3.1.3.5
   H2O + dAMP -> Deoxyadenosine + Phosphate  (cytosol)
   Genes: bih:BIP78_1623

60. 5-carboxyamino-1-(5-phospho-D-ribosyl)imidazole carboxymutase, EC 5.4.99.18
   5'-Phosphoribosyl-4-carboxy-5-aminoimidazole -> H+ + 5-phosphoribosyl-5-carboxyaminoimidazole  (cytosol)
   Genes: gvg:HMPREF0421_20883